One subsystem of Path2Models BMID000000140292, a genome-scale metabolic model of Monodelphis domestica: 9 reactions and 18 genes.
The model assigns no subsystems; reactions are grouped by the KEGG pathway of their KEGG reaction, so a group may be only a fragment of its pathway. Arrows are two-way because the pipeline did not curate directions.

1. R07896, EC 1.3.3.6
   FADH2 + OPC4-trans-2-enoyl-CoA <=> OPC4-CoA + FAD  (intracellular)
   Genes: ACOX3 or ACOX1

2. R07895, EC 2.3.1.16
   CoA + OPC6-3-ketoacyl-CoA <=> acetyl-CoA(4-) + OPC4-CoA  (intracellular)
   Genes: ACAA1

3. R07899, EC 2.3.1.16
   CoA + OPC4-3-ketoacyl-CoA <=> acetyl-CoA(4-) + jasmonoyl-CoA  (intracellular)
   Genes: ACAA1

4. R07891, EC 2.3.1.16
   CoA + OPC8-3-ketoacyl-CoA <=> acetyl-CoA(4-) + OPC6-CoA  (intracellular)
   Genes: ACAA1

5. R07892, EC 1.3.3.6
   FADH2 + OPC6-trans-2-enoyl-CoA <=> OPC6-CoA + FAD  (intracellular)
   Genes: ACOX3 or ACOX1

6. R07888, EC 1.3.3.6
   FADH2 + OPC8-trans-2-enoyl-CoA <=> OPC8-CoA + FAD  (intracellular)
   Genes: ACOX3 or ACOX1

7. R07861, EC 1.14.19.-
   2 H2O + stearidonate + an oxidized electron acceptor <=> AH2 + dioxygen + alpha-linolenate  (intracellular)
   Genes: LOC100009895

8. R07859, EC 3.1.1.4
   alpha-linolenate + 1-acylglycerophosphocholine <=> a 1,2-diacyl-sn-glycero-3-phosphocholine + H2O  (intracellular)
   Genes: PLA2G4E or PLA2G12A or PLA2G12B or PLA2G6 or LOC100023771 or PLA2G10 or PLA2G1B or PLA2G2C or PLA2G2F or PLA2G2D or 100027467 or LOC100029998 or PLA2G4D or PLB1

9. R07860, EC 3.1.1.32
   2-acylglycerophosphocholine + alpha-linolenate <=> a 1,2-diacyl-sn-glycero-3-phosphocholine + H2O  (intracellular)
   Genes: PLA2G4E or PLA2G12A or PLA2G12B or PLA2G6 or LOC100023771 or PLA2G10 or PLA2G1B or PLA2G2C or PLA2G2F or PLA2G2D or 100027467 or LOC100029998 or PLA2G4D or PLB1

Genes: ACOX3, ACOX1, ACAA1, PLA2G4E, PLA2G12A, PLA2G12B, PLA2G6, LOC100023771, PLA2G10, PLA2G1B, PLA2G2C, PLA2G2F, PLA2G2D, 100027467, LOC100029998, PLA2G4D, PLB1, LOC100009895

Subsystem: alpha-Linolenic acid metabolism